One subsystem of IAI1 (PaulineGHG/aucomana), a genome-scale metabolic model of an organism or community that the file does not name: 3 reactions and 8 genes.

1. fused chorismate mutase P; prephenate dehydratase
   chorismate <=> prephenate  (cytosol)
   Genes: (ECIAI1_2721) or (ECIAI1_2720)

2. fused chorismate mutase P; prephenate dehydratase
   H+ + prephenate <=> 3-phenyl-2-oxopropanoate + H2O + CO2  (cytosol)
   Genes: (ECIAI1_2721) or (ECIAI1_2720)

3. aspartate aminotransferase, PLP-dependent
   L-phenylalanine + 2-oxoglutarate <=> 3-phenyl-2-oxopropanoate + L-glutamate  (cytosol)
   Genes: (ECIAI1_0969) or (ECIAI1_2445) or (ECIAI1_1435) or (ECIAI1_4285) or (ECIAI1_2364) or (ECIAI1_0945)

Genes: ECIAI1_2721, ECIAI1_2720, ECIAI1_0969, ECIAI1_2445, ECIAI1_1435, ECIAI1_4285, ECIAI1_2364, ECIAI1_0945

Subsystem: L-phenylalanine biosynthesis I